Path2Models BMID000000140205: Citrate cycle (TCA cycle)
Organism: Shewanella sediminis (strain HAW-EB3)
26 reactions and 57 genes.
The model assigns no subsystems; reactions are grouped by the KEGG pathway of their KEGG reaction, so a group may be only a fragment of its pathway. Arrows are two-way because the pipeline did not curate directions.

1. oxalosuccinate carboxy-lyase (2-oxoglutarate-forming) (MNXR5404_i), EC 1.1.1.41, 1.1.1.42, 4.1.1.-
   H(+) + oxalatosuccinate(3-) <=> CO(2) + 2-oxoglutarate  (intracellular)
   Genes: Ssed_1883 or Ssed_3318 or MetaCyc_GH7Q_1946_MONOMER

2. 2-oxoglutarate:ferredoxin oxidoreductase (decarboxylating) (MNXR3972_i), EC 1.2.7.3
   2 H(+) + CO(2) + 2 reduced ferredoxin + succinyl-CoA(5-) <=> CoA + 2 oxidized ferredoxin + 2-oxoglutarate  (intracellular)
   Genes: Ssed_1068 or Ssed_1069 or Ssed_0433 or Ssed_2813 or Ssed_2814

3. R00621 (MNXR59171_i), EC 1.2.4.2
   2 H(+) + 2-oxoglutarate + Thiamine diphosphate <=> CO(2) + 3-Carboxy-1-hydroxypropyl-ThPP  (intracellular)
   Genes: Ssed_2814 or Ssed_0433 or Ssed_1068 or Ssed_1069 or Ssed_2813

4. R03316 (MNXR59473_i), EC 1.2.4.2
   [Dihydrolipoyllysine-residue succinyltransferase] S-succinyldihydrolipoyllysine + Thiamine diphosphate <=> 3-Carboxy-1-hydroxypropyl-ThPP + Enzyme N6-(lipoyl)lysine  (intracellular)
   Genes: Ssed_2814 or Ssed_0433 or Ssed_1068 or Ssed_1069 or Ssed_2813

5. R03270 (MNXR59470_i), EC 1.2.4.1
   H(+) + [Dihydrolipoyllysine-residue acetyltransferase] S-acetyldihydrolipoyllysine + Thiamine diphosphate <=> 2-Hydroxyethyl-ThPP + Enzyme N6-(lipoyl)lysine  (intracellular)
   Genes: Ssed_0431 or Ssed_2175 or Ssed_2176 or Ssed_0432 or Ssed_0433 or Ssed_2177

6. pyruvate:thiamin diphosphate acetaldehydetransferase (decarboxylating) (MNXR59103_i), EC 1.2.4.1, 2.2.1.6, 4.1.1.1
   H(+) + H(+) + pyruvate + Thiamine diphosphate <=> CO(2) + 2-Hydroxyethyl-ThPP  (intracellular)
   Genes: Ssed_0431 or Ssed_2175 or Ssed_2176 or Ssed_0871 or Ssed_2666 or Ssed_2667 or Ssed_4164 or Ssed_4165 or Ssed_0432 or Ssed_0433 or Ssed_2177 or MetaCyc_GH7Q_2258_MONOMER or MetaCyc_GH7Q_453_MONOMER or MetaCyc_GH7Q_2257_MONOMER

7. ATP:oxaloacetate carboxy-lyase (transphosphorylating;phosphoenolpyruvate-forming) (MNXR4383_i), EC 4.1.1.49
   CO(2) + ADP + phosphoenolpyruvate <=> ATP + oxaloacetate  (intracellular)
   Genes: Ssed_4362 or Ssed_4278 or MetaCyc_GH7Q_4513_MONOMER

8. acetyl-CoA:oxaloacetate C-acetyltransferase (thioester-hydrolysing) (MNXR1298_i), EC 2.3.3.1, 2.3.3.3, 4.1.3.7
   H2O + acetyl-CoA(4-) + oxaloacetate <=> H(+) + CoA + citrate  (intracellular)
   Genes: Ssed_2819 or MetaCyc_GH7Q_2917_MONOMER

9. citrate hydro-lyase (cis-aconitate-forming) (MNXR443_i), EC 4.2.1.3, 4.2.1.4
   H2O + cis-aconitate(3-) <=> citrate  (intracellular)
   Genes: Ssed_0438 or Ssed_2113 or MetaCyc_GH7Q_460_MONOMER or MetaCyc_GH7Q_2188_MONOMER

10. acetyl-CoA:oxaloacetate C-acetyltransferase [(pro-S)-carboxymethyl-forming, ADP-phosphorylating] (MNXR389_i), EC 2.3.3.8, 4.1.3.6
   CoA + citrate + ATP <=> acetyl-CoA(4-) + oxaloacetate + ADP + phosphate  (intracellular)
   Genes: Ssed_2819

11. acetyl-CoA:enzyme N6-(dihydrolipoyl)lysine S-acetyltransferase (MNXR15075_i), EC 2.3.1.12
   dihydrolipoylprotein + acetyl-CoA(4-) <=> CoA + [Dihydrolipoyllysine-residue acetyltransferase] S-acetyldihydrolipoyllysine  (intracellular)
   Genes: Ssed_0432 or Ssed_2177 or Ssed_0431 or Ssed_0433 or Ssed_2175 or Ssed_2176

12. pyruvate:ferredoxin 2-oxidoreductase (CoA-acetylating) (MNXR56605_i), EC 1.2.7.-, 1.2.7.1
   H(+) + CO(2) + reduced ferredoxin + acetyl-CoA(4-) <=> CoA + oxidized ferredoxin + pyruvate  (intracellular)
   Genes: Ssed_0431 or Ssed_0432 or Ssed_0433 or Ssed_1708 or Ssed_2175 or Ssed_2176 or Ssed_2177 or Ssed_2273 or MetaCyc_GH7Q_2361_MONOMER

13. Pyruvate:carbon-dioxide ligase (ADP-forming) (MNXR4112_i), EC 6.4.1.1
   pyruvate + ATP + bicarbonate <=> H(+) + oxaloacetate + ADP + phosphate  (intracellular)
   Genes: Ssed_1320 or Ssed_1321 or Ssed_1322 or MetaCyc_GH7Q_4225_MONOMER

14. (S)-malate:NAD+ oxidoreductase (MNXR3464_i), EC 1.1.1.299, 1.1.1.37, 1.1.1.38
   H(+) + NADH(2-) + oxaloacetate <=> NAD(+) + (S)-malate  (intracellular)
   Genes: Ssed_0952 or MetaCyc_GH7Q_3242_MONOMER

15. (S)-malate hydro-lyase (fumarate-forming) (MNXR2338_i), EC 4.2.1.2
   H2O + fumarate(2-) <=> (S)-malate  (intracellular)
   Genes: Ssed_0703 or Ssed_2358 or MetaCyc_GH7Q_724_MONOMER

16. enzyme N6-(dihydrolipoyl)lysine:NAD+ oxidoreductase (MNXR60456_i), EC 1.8.1.4
   H(+) + NADH(2-) + Enzyme N6-(lipoyl)lysine <=> dihydrolipoylprotein + NAD(+)  (intracellular)
   Genes: Ssed_0433 or Ssed_1068 or Ssed_1069 or Ssed_2813 or Ssed_2814 or Ssed_2327 or Ssed_2328 or Ssed_2329 or Ssed_0431 or Ssed_0432 or Ssed_2175 or Ssed_2176 or Ssed_2177

17. succinyl-CoA:enzyme N6-(dihydrolipoyl)lysine S-succinyltransferase (MNXR15076_i), EC 2.3.1.61
   dihydrolipoylprotein + succinyl-CoA(5-) <=> CoA + [Dihydrolipoyllysine-residue succinyltransferase] S-succinyldihydrolipoyllysine  (intracellular)
   Genes: Ssed_2813 or Ssed_0433 or Ssed_1068 or Ssed_1069 or Ssed_2814

18. Isocitrate:NAD+ oxidoreductase (decarboxylating) (MNXR31728_i), EC 1.1.1.286, 1.1.1.41
   NAD(+) + isocitrate(3-) <=> NADH(2-) + CO(2) + 2-oxoglutarate  (intracellular)
   Genes: Ssed_3318 or Ssed_1883

19. GTP:oxaloacetate carboxy-lyase (adding GTP;phosphoenolpyruvate-forming) (MNXR55831_i), EC 4.1.1.32
   H(+) + oxaloacetate + GTP <=> CO(2) + GDP(2-) + phosphoenolpyruvate  (intracellular)
   Genes: Ssed_4278 or Ssed_4362

20. ITP:oxaloacetate carboxy-lyase (adding ITP; phosphoenolpyruvate-forming) (MNXR57656_i), EC 4.1.1.32, 4.1.1.49
   H(+) + CO(2) + phosphoenolpyruvate + IDP <=> ITP(3-) + oxaloacetate  (intracellular)
   Genes: Ssed_4278 or Ssed_4362

21. Succinate:CoA ligase (IDP-forming) (MNXR59181_i), EC 6.2.1.4
   H(+) + phosphate + IDP + succinyl-CoA(5-) <=> CoA + succinate(2-) + ITP(3-)  (intracellular)
   Genes: Ssed_2811 or Ssed_2812

22. Succinate:CoA ligase (ADP-forming) (MNXR4958_i), EC 6.2.1.4, 6.2.1.5
   ADP + phosphate + succinyl-CoA(5-) <=> CoA + succinate(2-) + ATP  (intracellular)
   Genes: Ssed_2811 or Ssed_2812

23. Succinate:CoA ligase (GDP-forming) (MNXR55927_i), EC 6.2.1.4
   H(+) + CoA + succinate(2-) + GTP <=> GDP(2-) + phosphate + succinyl-CoA(5-)  (intracellular)
   Genes: Ssed_2811 or Ssed_2812

24. Succinate:ubiquinone oxidoreductase (MNXR35686_i), EC 1.3.5.1
   succinate(2-) + Ubiquinone <=> Ubiquinol + fumarate(2-)  (intracellular)
   Genes: Ssed_0694 or Ssed_2815 or Ssed_2816 or Ssed_2817 or Ssed_2818 or Ssed_3877 or Ssed_4113 or Ssed_4114 or Ssed_4115 or Ssed_4116

25. Isocitrate:NADP+ oxidoreductase (MNXR35657_i), EC 1.1.1.42
   H(+) + oxalatosuccinate(3-) + NADPH <=> NADP(+) + isocitrate(3-)  (intracellular)
   Genes: Ssed_1883 or Ssed_3318

26. isocitrate hydro-lyase (cis-aconitate-forming) (MNXR30609_i), EC 4.2.1.3
   H2O + cis-aconitate(3-) <=> isocitrate(3-)  (intracellular)
   Genes: Ssed_0438 or Ssed_2113